Glyoxylate and dicarboxylate metabolism in Yersinia kristensenii
Subsystem of 28152.31 (emmamglass/ProbioticsAndWomensHealth), a genome-scale metabolic model of Yersinia kristensenii. It holds 13 reactions and 28 genes.
The model file names no subsystems; reactions are grouped by the subsystem or pathway that their identifiers have in BiGG, VMH, KEGG or MetaCyc, so a group may be only a fragment of its pathway.
Gene identifiers with a prefix, such as shy:SHJG_8485, appear to be sequence matches in KEGG and can belong to other species.

1. Hydroxypyruvate Aldose-Ketose-Isomerase (rxn01015_c), EC 5.3.1.22
   Hydroxypyruvate <=> Tartronate semialdehyde  (cytosol)
   Genes: shy:SHJG_8485 or dey:HYN24_11995

2. (R)-Glycerate:NADP+ oxidoreductase (rxn01281_c), EC 1.1.1.60
   NADP + Glycerate <=> NADPH + H+ + Tartronate semialdehyde  (cytosol)
   Genes: yfr:AW19_3712

3. 2-Hydroxy-3-Oxopropionate Reductase (rxn34233_c), EC 1.1.1.60
   NAD + Glycerate <=> NADH + H+ + Tartronate semialdehyde  (cytosol)
   Genes: yfr:AW19_3712

4. Phosphoglycolate Phosphatase, Glyoxysomal (rxn35247_c), EC 3.1.3.18
   2-Phosphoglycolate + H2O => Phosphate + Glycolate  (cytosol)
   Genes: bme:BMEII0327 or yfr:AW19_3489

5. Glyoxylate Reductase (Nadp+) (rxn32871_c), EC 1.1.1.26, 1.1.1.79
   NADP + Glycolate <=> NADPH + Glyoxalate + H+  (cytosol)
   Genes: yfr:AW19_1019 or yfr:AW19_3309

6. ICL (rxn38159_c), EC 4.1.3.1
   D-threo-Isocitric acid <=> Succinate + Glyoxalate  (cytosol)
   Genes: yfr:AW19_2882

7. 2-Keto-4-Hydroxyglutaric Aldolase (rxn18964_c), EC 4.1.3.16, 4.1.3.42
   4-Hydroxy-2-oxoglutarate <=> Pyruvate + Glyoxalate  (cytosol)
   Genes: yfr:AW19_1051

8. (S)-2-Hydroxy-Acid Oxidase (rxn34231_c), EC 1.1.3.15
   O2 + Glycolate => H2O2 + Glyoxalate  (cytosol)
   Genes: nfn:NFRAN_1443

9. Formyltetrahydrofolate Hydrolase (rxn32194_c), EC 3.5.1.10
   H2O + 10-Formyltetrahydrofolate <=> Formate + H+ + Tetrahydrofolate  (cytosol)
   Genes: yfr:AW19_1101

10. Nad+ Oxidoreductase (rxn33328_c), EC 1.17.1.9, 1.2.1.2
   Formate + NAD => NADH + CO2  (cytosol)
   Genes: tos:Theos_1375 or tbh:Tbon_13510 or atu:Atu1548 or yfr:AW19_3332 or yfr:AW19_3333 or dov:DSCO28_57360 or yey:Y11_30471 or llp:GH975_07620 or dca:Desca_1018 or abac:LuPra_01239

11. Aminomethyltransferase (rxn19763_c), EC 1.4.4.2, 1.8.1.4, 2.1.2.10
   NAD + Glycine + Tetrahydrofolate <=> NADH + CO2 + NH3 + 5-10-Methylenetetrahydrofolate  (cytosol)
   Genes: hmu:Hmuk_0266 or yfr:AW19_2378 or yfr:AW19_3080 or yfr:AW19_2379 or yen:YE0702 or yfr:AW19_2380

12. CAT (rxn31381_c), EC 1.11.1.21, 1.11.1.6
   2 H2O2 => 2 H2O + O2  (cytosol)
   Genes: yfr:AW19_1830

13. glycolaldehyde:NAD+ oxidoreductase (rxn00979_c), EC 1.2.1.21
   Glycolaldehyde + H2O + NAD => NADH + 2 H+ + Glycolate  (cytosol)

Genes: hmu:Hmuk_0266, yfr:AW19_2378, yfr:AW19_3080, yfr:AW19_2379, yen:YE0702, yfr:AW19_2380, tos:Theos_1375, tbh:Tbon_13510, atu:Atu1548, yfr:AW19_3332, yfr:AW19_3333, dov:DSCO28_57360, yey:Y11_30471, llp:GH975_07620, dca:Desca_1018, abac:LuPra_01239, shy:SHJG_8485, dey:HYN24_11995, bme:BMEII0327, yfr:AW19_3489, yfr:AW19_1101, yfr:AW19_2882, yfr:AW19_3712, yfr:AW19_1019, yfr:AW19_3309, nfn:NFRAN_1443, yfr:AW19_1051, yfr:AW19_1830